A KEGG organism pathway
Organism: Bifidobacterium animalis RH (Prokaryotes > Bacteria > Actinomycetota > Bifidobacterium)
Derived from the reference map by orthology, which does not show that the pathway is active here.

Reactions:
- 1-Acyl-sn-glycerol 3-phosphate => Phosphatidate. Phosphatidate + CoA <=> 1-Acyl-sn-glycerol 3-phosphate + Acyl-CoA (R02241, EC 2.3.1.51). Catalysed by 1-acyl-sn-glycerol-3-phosphate acyltransferase: EN10_05610.
- sn-Glycerol 3-phosphate => Glycerol. sn-Glycerol 3-phosphate + H2O <=> Glycerol + Orthophosphate (R00841, EC 3.1.3.21). Catalysed by glycerol-1-phosphatase: EN10_03710.
- Digalactosyl-diacylglycerol => 1,2-Diacyl-3-beta-D-galactosyl-sn-glycerol. Digalactosyl-diacylglycerol + H2O <=> 1,2-Diacyl-3-beta-D-galactosyl-sn-glycerol + D-Galactose (R04470, EC 3.2.1.22). Catalysed by alpha-galactosidase: EN10_07770, EN10_08080.

This pathway is Glycerolipid metabolism - Bifidobacterium animalis RH.
KEGG pathway banm00561
Class: Metabolism > Lipid metabolism
